Geobacter sulfurreducens PCA SEED model (ModelSEED/ProjectNotebooks): Common Pathway For Synthesis of Aromatic Compounds (DAHP synthase to chorismate)
Organism: Geobacter sulfurreducens PCA
7 reactions and 8 genes.

reaction | equation | compartment | EC | gene rule | PMID
rxn01740: Shikimate:NADP+ 5-oxidoreductase | NADP + Shikimate <-> NADPH + H+ + 3-Dehydroshikimate | cytosol | 1.1.1.25 | peg.1479 | -
rxn01332: Phosphoenolpyruvate:D-erythrose-4-phosphate | H2O + Phosphoenolpyruvate + D-Erythrose4-phosphate -> Phosphate + H+ + DAHP | cytosol | 2.5.1.54 | (peg.2278) or (peg.3311) | -
rxn02212: 2-Dehydro-3-deoxy-D-arabino-heptonate 7-phosphate phosphate-lyase | DAHP -> Phosphate + H+ + 5-Dehydroquinate | cytosol | 4.2.3.4 | peg.2012 | -
rxn02213: 3-Dehydroquinate hydro-lyase | 5-Dehydroquinate -> H2O + 3-Dehydroshikimate | cytosol | 4.2.1.10 | peg.2009 | -
rxn01739: ATP:shikimate 3-phosphotransferase | ATP + Shikimate <-> ADP + 3-phosphoshikimate | cytosol | 2.7.1.71 | peg.2013 | -
rxn02476: Phosphoenolpyruvate:3-phosphoshikimate | Phosphoenolpyruvate + 3-phosphoshikimate <-> Phosphate + H+ + 5-O--1-Carboxyvinyl-3-phosphoshikimate | cytosol | 2.5.1.19 | peg.2589 | -
rxn01255: 5-O-(1-Carboxyvinyl)-3-phosphoshikimate phosphate-lyase | 5-O--1-Carboxyvinyl-3-phosphoshikimate -> Phosphate + H+ + Chorismate | cytosol | 4.2.3.5 | peg.2014 | -